87883.148 (emmamglass/ProbioticsAndWomensHealth): Alanine, aspartate and glutamate metabolism
Organism: Burkholderia multivorans
23 reactions and 43 genes.
The model file names no subsystems; reactions are grouped by the subsystem or pathway that their identifiers have in BiGG, VMH, KEGG or MetaCyc, so a group may be only a fragment of its pathway.
Identifiers like pgp:CUJ91_02895 are KEGG genes, often of other species, which seem to stand in for this genome's matching genes.

- L-Alanine + Glyoxalate <=> Pyruvate + Glycine in the cytosol. Alanine--Glyoxylate Aminotransferase (EC 2.6.1.44), encoded by pgp:CUJ91_02895 or melm:C7H73_00375.
- H2O + NAD + L-Alanine <=> NADH + NH3 + Pyruvate + H+ in the cytosol. L-Alanine:NAD+ oxidoreductase (deaminating) (EC 1.4.1.1), encoded by bmul:NP80_4248.
- 2-Oxoglutarate + L-Alanine <=> Pyruvate + L-Glutamate in the cytosol. ALT (EC 2.6.1.2), encoded by bmj:BMULJ_01825 or lhk:LHK_02491.
- L-Glutamine + D-fructose-6-phosphate <=> D-Glucosamine phosphate + L-Glutamate in the cytosol. Glucosamine--Fructose-6-Phosphate Aminotransferase (Isomerizing) (EC 2.6.1.16), encoded by bmul:NP80_3104 or bmul:NP80_894 or red:roselon_00100 or bmul:NP80_3547 or bmul:NP80_2939 or bmul:NP80_4132.
- 2-Oxoglutarate + L-Aspartate <=> L-Glutamate + Oxaloacetate in the cytosol. 2-oxoglutarate-glutamate aminotransferase (EC 2.6.1.1), encoded by dpy:BA022_14370 or tmr:Tmar_0353.
- NADP + 2 L-Glutamate <=> NADPH + 2-Oxoglutarate + L-Glutamine + H+ in the cytosol. GOGAT (EC 1.4.1.13), encoded by bmul:NP80_448 or bmj:BMULJ_02949 or cex:CSE_04160.
- H2O + NADP + L-Glutamate <=> NADPH + NH3 + 2-Oxoglutarate + H+ in the cytosol. Glutamate Dehydrogenase 2 (EC 1.4.1.3, 1.4.1.4), encoded by bmul:NP80_448 or bmj:BMULJ_02949 or bmj:BMULJ_00522 or cex:CSE_04160.
- 2-Oxoglutaramate + H2O <=> NH3 + 2-Oxoglutarate in the cytosol. 2-Oxoglutaramate amidohydrolase (EC 3.5.1.-, 3.5.1.111, 3.5.1.3), encoded by lrs:PX52LOC_00275 or hgn:E6W36_08880.
- 2-Oxoglutarate + GABA <=> L-Glutamate + 4-Oxobutanoate in the cytosol. Gaba Transaminase (EC 2.6.1.19), encoded by bmk:DM80_4743.
- ATP + NH3 + L-Glutamate => ADP + Phosphate + L-Glutamine + H+ in the cytosol. Glutamate-Ammonia Ligase (EC 6.3.1.2), encoded by bmul:NP80_2284 or bmul:NP80_3115 or bmj:BMULJ_02133.
- H2O + L-Glutamine => NH3 + L-Glutamate in the cytosol. GLUN (EC 3.5.1.2, 3.5.1.38, 6.3.5.4), encoded by hht:F506_08165 or bmul:NP80_1378 or bmul:NP80_4867 or haxi:HAALTHF_04080n or bmul:NP80_1376 or bmul:NP80_1014.
- 2 H2O + NADP + 1-Pyrroline-5-carboxylate <=> NADPH + L-Glutamate + H+ in the cytosol. (S)-1-Pyrroline-5-Carboxylate:Nadp+ Oxidoreductase (EC 1.5.1.12), encoded by cau:Caur_1794 or bmul:NP80_241.
- 2 H2O + NAD + 1-Pyrroline-5-carboxylate <=> NADH + L-Glutamate + H+ in the cytosol. 1-Pyrroline-5-Carboxylate Dehydrogenase (EC 1.5.1.12), encoded by cau:Caur_1794 or bmul:NP80_241.
- H2O + NAD + L-Glutamate <=> NADH + NH3 + 2-Oxoglutarate + H+ in the cytosol. L-Glutamate:NAD+ oxidoreductase (deaminating) (EC 1.4.1.2, 1.4.1.3, 1.4.1.4), encoded by bmul:NP80_4599 or bmj:BMULJ_00522.
- H2O + ATP + L-Aspartate + L-Glutamine => PPi + AMP + L-Glutamate + 2 H+ + L-Asparagine in the cytosol. AS (EC 6.3.5.4), encoded by bmul:NP80_4786.
- L-Asparagine + H2O => NH3 + L-Aspartate in the cytosol. ASNN (EC 3.5.1.1, 3.5.1.38), encoded by bmul:NP80_1941 or hht:F506_08165 or oan:Oant_0630 or slau:SLA_1544 or bmul:NP80_1014.
- ATP + L-Aspartate + Citrulline => PPi + AMP + 2 H+ + L-Argininosuccinate in the cytosol. ARGSS (EC 6.3.4.5), encoded by bmul:NP80_3704.
- L-Argininosuccinate <=> L-Arginine + Fumarate in the cytosol. 2-(Nomega-L-arginino)succinate arginine-lyase (fumarate-forming) (EC 4.3.2.1), encoded by bmul:NP80_2573.
- H2O + O2 + L-Aspartate => NH3 + H2O2 + Oxaloacetate in the cytosol. L-ASPARTATE-OXIDASE-RXN (EC 1.4.3.16, 1.4.3.2), encoded by bmul:NP80_2648.
- 2-Oxosuccinamate + H2O <=> NH3 + Oxaloacetate in the cytosol. 2-Oxosuccinamate amidohydrolase (EC 3.5.1.-, 3.5.1.3), encoded by lrs:PX52LOC_00275 or hgn:E6W36_08880.
- L-Aspartate <=> D-Aspartate in the cytosol. Aspartate Racemase (EC 5.1.1.13), encoded by bmul:NP80_2262.
- 4-Oxobutanoate + H2O + NADP <=> NADPH + Succinate + 2 H+ in the cytosol. Succinate-Semialdehyde Dehydrogenase (Nad(P)+) (EC 1.2.1.16, 1.2.1.79), encoded by bmk:DM80_3389 or bmk:DM80_4742 or bmul:NP80_5235.
- H2O + NAD + 4-Oxobutanoate <=> NADH + Succinate + 2 H+ in the cytosol. Succinate-semialdehyde dehydrogenase (EC 1.2.1.16, 1.2.1.24), encoded by bmk:DM80_3389 or bmk:DM80_4742 or bmul:NP80_5235.

Genes: bmul:NP80_3104, bmul:NP80_894, red:roselon_00100, bmul:NP80_3547, bmul:NP80_2939, bmul:NP80_4132, bmk:DM80_3389, bmk:DM80_4742, bmul:NP80_5235, bmul:NP80_1941, hht:F506_08165, oan:Oant_0630, slau:SLA_1544, bmul:NP80_1014, dpy:BA022_14370, tmr:Tmar_0353, bmul:NP80_2573, bmul:NP80_448, bmj:BMULJ_02949, cex:CSE_04160, bmj:BMULJ_00522, pgp:CUJ91_02895, melm:C7H73_00375, lrs:PX52LOC_00275, hgn:E6W36_08880, bmk:DM80_4743, bmul:NP80_1378, bmul:NP80_4867, haxi:HAALTHF_04080n, bmul:NP80_1376, bmul:NP80_2284, bmul:NP80_3115, bmj:BMULJ_02133, bmul:NP80_3704, bmul:NP80_4786, bmul:NP80_2648, bmul:NP80_4248, cau:Caur_1794, bmul:NP80_241, bmj:BMULJ_01825, lhk:LHK_02491, bmul:NP80_4599, bmul:NP80_2262